# Cardiolipin Biosynthesis CL(8:0/8:0/a-17:0/i-19:0) (SMP0288694)

Organism: Homo sapiens
Category: Metabolite Pathway / Metabolic

## Summary
Cardiolipin (CL) is an important component of the inner mitochondrial membrane where it constitutes about 20% of the total lipid composition. It is essential for the optimal function of numerous enzymes that are involved in mitochondrial energy metabolism (Wikipedia). Cardiolipin biosynthesis occurs mainly in the mitochondria, but there also exists an alternative synthesis route for CDP-diacylglycerol that takes place in the endoplasmic reticulum. This second route may supplement this pathway. All membrane-localized enzymes are coloured dark green in the image. First, dihydroxyacetone phosphate (or glycerone phosphate) from glycolysis is used by the cytosolic enzyme glycerol-3-phosphate dehydrogenase [NAD(+)] to synthesize sn-glycerol 3-phosphate. Second, the mitochondrial outer membrane enzyme glycerol-3-phosphate acyltransferase esterifies an acyl-group to the sn-1 position of sn-glycerol 3-phosphate to form 1-acyl-sn-glycerol 3-phosphate (lysophosphatidic acid or LPA). Third, the enzyme 1-acyl-sn-glycerol-3-phosphate acyltransferase converts LPA into phosphatidic acid (PA or 1,2-diacyl-sn-glycerol 3-phosphate) by esterifying an acyl-group to the sn-2 position of the glycerol backbone. PA is then transferred to the inner mitochondrial membrane to continue cardiolipin synthesis. Fourth, magnesium-dependent phosphatidate cytidylyltransferase catalyzes the conversion of PA into CDP-diacylglycerol. Fifth, CDP-diacylglycerol--glycerol-3-phosphate 3-phosphatidyltransferase synthesizes phosphatidylglycerophosphate (PGP). Sixth, phosphatidylglycerophosphatase and protein-tyrosine phosphatase dephosphorylates PGP to form phosphatidylglycerol (PG). Last, cardiolipin synthase catalyzes the synthesis of cardiolipin by transferring a phosphatidyl group from a second CDP-diacylglycerol to PG. It requires a divalent metal cation cofactor.

## References
PMID 16678169, PMID 21173190, PMID 22409430, PMID 16460752, PMID 24549054, PMID 7772607, PMID 14702039, PMID 17974005